A KEGG organism pathway
Organism: Corynebacterium diphtheriae HC04 (Prokaryotes > Bacteria > Actinomycetota > Corynebacterium)
Derived from the reference map by orthology, which does not show that the pathway is active here.

## Reaction sequence 1
Step 1: Propanoyl-CoA => (S)-Methylmalonyl-CoA. ATP + Propanoyl-CoA + HCO3- <=> ADP + Orthophosphate + (S)-Methylmalonyl-CoA (R01859, EC 6.4.1.3). Catalysed by acetyl-CoA/propionyl-CoA/long-chain acyl-CoA carboxylase, biotin carboxylase, biotin carboxyl carrier protein: accBC (CDHC04_0556); propionyl-CoA/long-chain acyl-CoA carboxylase carboxyl transferase subunit: accD1 (CDHC04_0564), pccB1 (CDHC04_0565); acyl-CoA carboxylase epsilon subunit: CDHC04_0563.
Step 2: (S)-Methylmalonyl-CoA => (R)-Methylmalonyl-CoA. (R)-Methylmalonyl-CoA <=> (S)-Methylmalonyl-CoA (R02765, EC 5.1.99.1). Catalysed by methylmalonyl-CoA/ethylmalonyl-CoA epimerase: CDHC04_0971.
Step 3: (R)-Methylmalonyl-CoA <=> Succinyl-CoA (R00833, EC 5.4.99.2). Catalysed by methylmalonyl-CoA mutase: sbm (CDHC04_1184), CDHC04_1185.

## Reaction sequence 2 (genes listed for only part of it)
Step 1: Acetyl-CoA + Oxaloacetate <=> Citrate. Citrate + CoA <=> Acetyl-CoA + H2O + Oxaloacetate (R00351, EC 2.3.3.1). Catalysed by citrate synthase: gltA (CDHC04_0713).
Step 2: Citrate <=> cis-Aconitate. Citrate <=> cis-Aconitate + H2O (R01325, EC 4.2.1.3). Catalysed by aconitate hydratase A / 2-methylisocitrate dehydratase: acn (CDHC04_1194).
Step 3: cis-Aconitate <=> Isocitrate. Isocitrate <=> cis-Aconitate + H2O (R01900, EC 4.2.1.3). Catalysed by aconitate hydratase A / 2-methylisocitrate dehydratase: acn.
Step 4: Isocitrate => Glyoxylate. Reaction R00479. No gene is listed for this step.
Step 5: Acetyl-CoA + Glyoxylate => (S)-Malate. Reaction R00472 or R00473 then R10612. No gene is listed for this step.
Step 6: (S)-Malate <=> Oxaloacetate. (S)-Malate + NAD+ <=> Oxaloacetate + NADH + H+ (R00342, EC 1.1.1.37). Catalysed by malate dehydrogenase: mdh (CDHC04_1694).

## Further reactions
- (2S)-Ethylmalonyl-CoA <=> (2R)-Ethylmalonyl-CoA (R09979, EC 5.1.99.1). Catalysed by methylmalonyl-CoA/ethylmalonyl-CoA epimerase: CDHC04_0971.
- 2-Phosphoglycolate => Glycolate. 2-Phosphoglycolate + H2O <=> Glycolate + Orthophosphate (R01334, EC 3.1.3.18). Catalysed by phosphoglycolate phosphatase: pgp (CDHC04_1581).
- Glycolate + Oxygen <=> Glyoxylate + Hydrogen peroxide (R00475, EC 1.1.3.15). Catalysed by glycolate dehydrogenase iron-sulfur subunit: CDHC04_1132.
- Hydrogen peroxide => Oxygen. 2 Hydrogen peroxide <=> Oxygen + 2 H2O (R00009, EC 1.11.1.6). Catalysed by catalase: katA (CDHC04_0197).
- Glycine => L-Serine. 5,10-Methylenetetrahydrofolate + Glycine + H2O <=> Tetrahydrofolate + L-Serine (R00945, EC 2.1.2.1). Catalysed by glycine hydroxymethyltransferase: glyA (CDHC04_0847).
- Glycine => Ammonia. Glycine + Tetrahydrofolate + NAD+ <=> 5,10-Methylenetetrahydrofolate + Ammonia + CO2 + NADH + H+ (R01221, EC 1.4.1.27). Catalysed by dihydrolipoyl dehydrogenase: lpd (CDHC04_0278).
- 2-Oxoglutarate + Glyoxylate => 2-Hydroxy-3-oxoadipate. 2-Hydroxy-3-oxoadipate + CO2 <=> 2-Oxoglutarate + Glyoxylate (R00474, EC 2.2.1.5). Catalysed by multifunctional 2-oxoglutarate metabolism enzyme: sucA (CDHC04_0916).
- Glycolate => Glyoxylate. Glycolate + Acceptor <=> Glyoxylate + Reduced acceptor (R00476, EC 1.1.99.14). Catalysed by glycolate dehydrogenase iron-sulfur subunit: CDHC04_1132.
- L-Glutamate => L-Glutamine. ATP + L-Glutamate + Ammonia <=> ADP + Orthophosphate + L-Glutamine (R00253, EC 6.3.1.2). Catalysed by glutamine synthetase: glnA1 (CDHC04_1556), glnA2 (CDHC04_1569).
- D-Glycerate => 2-Phospho-D-glycerate. D-Glycerate + ATP <=> 2-Phospho-D-glycerate + ADP (R08572, EC 2.7.1.165). Catalysed by glycerate 2-kinase: CDHC04_1461.

## Compounds on the reference map, across all species
Oxygen; CO2; Ammonia; Pyruvate; Acetyl-CoA; L-Glutamate; 2-Oxoglutarate; Hydrogen peroxide; Acetate; Oxaloacetate; Glycine; Succinate; Glyoxylate; L-Aspartate; Formate; L-Glutamine; L-Serine; Succinyl-CoA; Propanoyl-CoA; Glycerone phosphate; Butanoyl-CoA; (S)-Malate; Citrate; Glycolate; Hydroxypyruvate; 3-Phospho-D-glycerate; Oxalate; D-Glycerate; Glycolaldehyde; Isocitrate; Oxalyl-CoA; Acetoacetyl-CoA; cis-Aconitate; meso-Tartaric acid; 2-Phospho-D-glycerate; (S)-Methylmalonyl-CoA; Formyl-CoA; Crotonoyl-CoA; Pentanoyl-CoA; (R,R)-Tartaric acid; Dihydroxyfumarate; 2-Phosphoglycolate; 4-Hydroxy-2-oxoglutarate; 2-Hydroxy-3-oxopropanoate; D-Ribulose 1,5-bisphosphate; (R)-Methylmalonyl-CoA; Ethylene glycol; Mesaconate; 3-Ethylmalate; 3-Oxalomalate; 3-Propylmalate; Formyl phosphate; 2-Hydroxy-3-oxoadipate; 2-Hydroxy-3-oxosuccinate; trans-2,3-Epoxysuccinate; (R)-3-Hydroxybutanoyl-CoA; L-threo-3-Methylaspartate; L-Malyl-CoA; Iminoaspartate; L-erythro-3-Methylmalyl-CoA; 2-Methylfumaryl-CoA; N-Formylderivatives; (2S)-Ethylmalonyl-CoA; (2S)-Methylsuccinyl-CoA; D-erythro-3-Hydroxyaspartate; (2R)-Ethylmalonyl-CoA; D-Ribulose 1-phosphate

The pathway described above: Glyoxylate and dicarboxylate metabolism - Corynebacterium diphtheriae HC04
KEGG pathway cda00630
Class: Metabolism > Carbohydrate metabolism

## Modules complete in this genome
- Propanoyl-CoA metabolism, propanoyl-CoA => succinyl-CoA (M00741)

## Related pathways
- Glycolysis / Gluconeogenesis; Citrate cycle (TCA cycle); Pentose phosphate pathway; Ascorbate and aldarate metabolism; Fatty acid degradation; Purine metabolism; Alanine, aspartate and glutamate metabolism; Glycine, serine and threonine metabolism; Cysteine and methionine metabolism; Pyruvate metabolism; Carbon fixation by Calvin cycle; Vitamin B6 metabolism; Nitrogen metabolism
